A KEGG organism pathway
Organism: Pseudogemmatithrix spongiicola (Prokaryotes > Bacteria > Gemmatimonadota > Pseudogemmatithrix)
The steps and any description are KEGG's general ones. This genome's genes are matched to them by orthology.
Only part of this genome's gene assignments is listed here.

Reaction sequence 1 (genes listed for only part of it):
1) D-Fructose 6-phosphate + D-Glyceraldehyde 3-phosphate <=> D-Erythrose 4-phosphate + D-Xylulose 5-phosphate (R01067, EC 2.2.1.1). Catalysed by transketolase: tkt (Strain318_002929).
2) D-Erythrose 4-phosphate + D-Fructose 6-phosphate <=> Sedoheptulose 7-phosphate + D-Glyceraldehyde 3-phosphate. Reaction R08575.
3) Sedoheptulose 7-phosphate + D-Glyceraldehyde 3-phosphate <=> D-Ribose 5-phosphate + D-Xylulose 5-phosphate (R01641, EC 2.2.1.1). Catalysed by transketolase: tkt.
4) D-Xylulose 5-phosphate <=> D-Ribulose 5-phosphate. D-Ribulose 5-phosphate <=> D-Xylulose 5-phosphate (R01529, EC 5.1.3.1). Catalysed by ribulose-phosphate 3-epimerase: rpe (Strain318_000418).
5) D-Ribulose 5-phosphate <=> D-Ribose 5-phosphate. D-Ribose 5-phosphate <=> D-Ribulose 5-phosphate (R01056, EC 5.3.1.6). Catalysed by ribose 5-phosphate isomerase B: rpiB (Strain318_001093).

Reaction sequence 2 (genes listed for only part of it):
1) Acetyl-CoA <=> Pyruvate. Reaction R01196 or R10866.
2) Pyruvate <=> Phosphoenolpyruvate. ATP + Pyruvate + Orthophosphate <=> AMP + Phosphoenolpyruvate + Diphosphate (R00206, EC 2.7.9.1). Catalysed by pyruvate, orthophosphate dikinase: ppdK (Strain318_001615).
3) Phosphoenolpyruvate <=> Oxaloacetate. Reaction R00345.
  Alternative to steps 2-3: Pyruvate <=> Oxaloacetate. ATP + Pyruvate + HCO3- <=> ADP + Orthophosphate + Oxaloacetate (R00344, EC 6.4.1.1). Catalysed by pyruvate carboxylase subunit A: Strain318_001662.
4) Oxaloacetate <=> (S)-Malate. (S)-Malate + NAD+ <=> Oxaloacetate + NADH + H+ (R00342, EC 1.1.1.37). Catalysed by malate dehydrogenase: mdh (Strain318_001521).
5) (S)-Malate <=> Fumarate. (S)-Malate <=> Fumarate + H2O (R01082, EC 4.2.1.2). Catalysed by fumarate hydratase, class I: Strain318_000076.
6) Fumarate <=> Succinate. Quinone + Succinate <=> Hydroquinone + Fumarate (R02164, EC 1.3.5.1). Catalysed by succinate dehydrogenase flavoprotein subunit: Strain318_001519.
7) Succinate <=> Succinyl-CoA. ATP + Succinate + CoA <=> ADP + Orthophosphate + Succinyl-CoA (R00405, EC 6.2.1.5). Catalysed by succinyl-CoA synthetase alpha subunit: sucD (Strain318_001490); succinyl-CoA synthetase beta subunit: sucC (Strain318_001491).
8) Succinyl-CoA <=> 2-Oxoglutarate. Reaction R01197.
9) 2-Oxoglutarate <=> Isocitrate. Isocitrate + NADP+ <=> 2-Oxoglutarate + CO2 + NADPH + H+ (R00267, EC 1.1.1.42). Catalysed by isocitrate dehydrogenase: icd (Strain318_001545).
10) Isocitrate <=> cis-Aconitate. Isocitrate <=> cis-Aconitate + H2O (R01900, EC 4.2.1.3). Catalysed by aconitate hydratase A / 2-methylisocitrate dehydratase: acnA (Strain318_002428).
11) cis-Aconitate <=> Citrate. Citrate <=> cis-Aconitate + H2O (R01325, EC 4.2.1.3). Catalysed by aconitate hydratase A / 2-methylisocitrate dehydratase: acnA.
12) Citrate <=> (3S)-Citryl-CoA. Reaction R01322.
13) (3S)-Citryl-CoA <=> Oxaloacetate + Acetyl-CoA. Reaction R00354.

Reaction sequence 3 (genes listed for only part of it):
1) CO2 + D-Ribulose 1,5-bisphosphate <=> 3-Phospho-D-glycerate. D-Ribulose 1,5-bisphosphate + CO2 + H2O <=> 2 3-Phospho-D-glycerate (R00024, EC 4.1.1.39). Catalysed by ribulose-bisphosphate carboxylase large chain: Strain318_002699.
2) 3-Phospho-D-glycerate <=> 3-Phospho-D-glyceroyl phosphate. ATP + 3-Phospho-D-glycerate <=> ADP + 3-Phospho-D-glyceroyl phosphate (R01512, EC 2.7.2.3). Catalysed by phosphoglycerate kinase: Strain318_001529.
3) 3-Phospho-D-glyceroyl phosphate <=> D-Glyceraldehyde 3-phosphate. D-Glyceraldehyde 3-phosphate + Orthophosphate + NAD+ <=> 3-Phospho-D-glyceroyl phosphate + NADH + H+ (R01061, EC 1.2.1.12). Catalysed by glyceraldehyde 3-phosphate dehydrogenase (phosphorylating): gap (Strain318_001530).
4) D-Glyceraldehyde 3-phosphate <=> Glycerone phosphate (R01015, EC 5.3.1.1). Catalysed by triosephosphate isomerase (TIM): tpiA (Strain318_001528).
5) D-Glyceraldehyde 3-phosphate + Glycerone phosphate <=> D-Fructose 1,6-bisphosphate. Reaction R01068.
6) D-Fructose 1,6-bisphosphate <=> D-Fructose 6-phosphate. D-Fructose 1,6-bisphosphate + H2O <=> D-Fructose 6-phosphate + Orthophosphate (R00762, EC 3.1.3.11). Catalysed by fructose-1,6-bisphosphatase I: fbp (Strain318_001306).
7) D-Fructose 6-phosphate + D-Glyceraldehyde 3-phosphate <=> D-Erythrose 4-phosphate + D-Xylulose 5-phosphate. Reaction R01067 (tkt), as in step 1 of reaction sequence 1.
8) D-Erythrose 4-phosphate + Glycerone phosphate <=> Sedoheptulose 1,7-bisphosphate. Reaction R01829.
9) From the product of step 7: D-Erythrose 4-phosphate + D-Fructose 6-phosphate <=> Sedoheptulose 7-phosphate + D-Glyceraldehyde 3-phosphate. Reaction R08575.
10) From the product of step 8: Sedoheptulose 1,7-bisphosphate <=> Sedoheptulose 7-phosphate. Reaction R01845.
11) Sedoheptulose 7-phosphate + D-Glyceraldehyde 3-phosphate <=> D-Ribose 5-phosphate + D-Xylulose 5-phosphate. Reaction R01641 (tkt), as in step 3 of reaction sequence 1.
12) D-Ribose 5-phosphate <=> D-Ribulose 5-phosphate. Reaction R01056 (rpiB), as in step 5 of reaction sequence 1.
13) From the product of step 11: D-Xylulose 5-phosphate <=> D-Ribulose 5-phosphate. Reaction R01529 (rpe), as in step 4 of reaction sequence 1.
14) D-Ribulose 5-phosphate <=> D-Ribulose 1,5-bisphosphate. Reaction R01523.

Reaction sequence 4 (genes listed for only part of it):
1) beta-D-Glucose 6-phosphate <=> D-Glucono-1,5-lactone 6-phosphate. Reaction R02736 or R10907.
2) D-Glucono-1,5-lactone 6-phosphate <=> 6-Phospho-D-gluconate. Reaction R02035.
3) 6-Phospho-D-gluconate <=> D-Ribulose 5-phosphate. Reaction R01528 or R10221.
4) D-Ribulose 5-phosphate <=> D-Xylulose 5-phosphate. Reaction R01529 (rpe), as in step 4 of reaction sequence 1.
5) From the product of step 3: D-Ribulose 5-phosphate <=> D-Ribose 5-phosphate. Reaction R01056 (rpiB), as in step 5 of reaction sequence 1.
6) D-Ribose 5-phosphate + D-Xylulose 5-phosphate <=> Sedoheptulose 7-phosphate + D-Glyceraldehyde 3-phosphate. Reaction R01641 (tkt), as in step 3 of reaction sequence 1.
7) Sedoheptulose 7-phosphate + D-Glyceraldehyde 3-phosphate <=> D-Erythrose 4-phosphate + D-Fructose 6-phosphate. Reaction R08575.
8) D-Erythrose 4-phosphate + D-Xylulose 5-phosphate <=> D-Fructose 6-phosphate + D-Glyceraldehyde 3-phosphate. Reaction R01067 (tkt), as in step 1 of reaction sequence 1.
9) D-Fructose 6-phosphate <=> alpha-D-Glucose 6-phosphate. alpha-D-Glucose 6-phosphate <=> D-Fructose 6-phosphate (R13199, EC 5.3.1.9). Catalysed by glucose-6-phosphate isomerase: Strain318_000879.
10) alpha-D-Glucose 6-phosphate <=> beta-D-Glucose 6-phosphate (R02739, EC 5.3.1.9). Catalysed by glucose-6-phosphate isomerase: Strain318_000879.

Further reactions:
  Acetyl-CoA <=> Malonyl-CoA. ATP + Acetyl-CoA + HCO3- <=> ADP + Orthophosphate + Malonyl-CoA (R00742, EC 6.4.1.2). Catalysed by acetyl-CoA carboxylase, biotin carboxylase subunit: accC (Strain318_001786); acetyl-CoA carboxylase carboxyl transferase subunit beta: accD (Strain318_001635); acetyl-CoA carboxylase biotin carboxyl carrier protein: accB (Strain318_001788).
  3-Hydroxypropionyl-CoA <=> Propenoyl-CoA. 3-Hydroxypropionyl-CoA <=> Propenoyl-CoA + H2O (R03045, EC 4.2.1.116, 4.2.1.17). Catalysed by 3-hydroxyacyl-CoA dehydrogenase / enoyl-CoA hydratase / 3-hydroxybutyryl-CoA epimerase: fadJ (Strain318_002678); 3-hydroxypropionyl-coenzyme A dehydratase: Strain318_000600.
  (S)-Methylmalonyl-CoA <=> (R)-Methylmalonyl-CoA. (R)-Methylmalonyl-CoA <=> (S)-Methylmalonyl-CoA (R02765, EC 5.1.99.1). Catalysed by methylmalonyl-CoA/ethylmalonyl-CoA epimerase: mce (Strain318_001046).
  Crotonoyl-CoA <=> (S)-3-Hydroxybutanoyl-CoA. (S)-3-Hydroxybutanoyl-CoA <=> Crotonoyl-CoA + H2O (R03026, EC 4.2.1.17). Catalysed by 3-hydroxyacyl-CoA dehydrogenase / enoyl-CoA hydratase / 3-hydroxybutyryl-CoA epimerase: fadJ.
  (S)-3-Hydroxybutanoyl-CoA <=> Acetoacetyl-CoA. (S)-3-Hydroxybutanoyl-CoA + NAD+ <=> Acetoacetyl-CoA + NADH + H+ (R01975, EC 1.1.1.35). Catalysed by 3-hydroxyacyl-CoA dehydrogenase / enoyl-CoA hydratase / 3-hydroxybutyryl-CoA epimerase: fadJ; 3-hydroxyacyl-CoA dehydrogenase: Strain318_000192.
  Acetoacetyl-CoA <=> Acetyl-CoA. 2 Acetyl-CoA <=> CoA + Acetoacetyl-CoA (R00238, EC 2.3.1.9). Catalysed by acetyl-CoA C-acetyltransferase: Strain318_001089.
  (2S)-Ethylmalonyl-CoA <=> (2R)-Ethylmalonyl-CoA (R09979, EC 5.1.99.1). Catalysed by methylmalonyl-CoA/ethylmalonyl-CoA epimerase: mce.
  Isocitrate <=> Oxalosuccinate. Isocitrate + NADP+ <=> Oxalosuccinate + NADPH + H+ (R01899, EC 1.1.1.42). Catalysed by isocitrate dehydrogenase: icd.
  Oxalosuccinate <=> 2-Oxoglutarate. Oxalosuccinate <=> 2-Oxoglutarate + CO2 (R00268, EC 1.1.1.42). Catalysed by isocitrate dehydrogenase: icd.
  2-Oxoglutarate <=> L-Glutamate. L-Glutamate + NADP+ + H2O <=> 2-Oxoglutarate + Ammonia + NADPH + H+ (R00248, EC 1.4.1.3). Catalysed by glutamate dehydrogenase (NAD(P)+): Strain318_001429.
  D-Glycerate <=> 2-Phospho-D-glycerate. D-Glycerate + ATP <=> 2-Phospho-D-glycerate + ADP (R08572, EC 2.7.1.165). Catalysed by glycerate 2-kinase: Strain318_002432.
  2-Phospho-D-glycerate <=> Phosphoenolpyruvate. 2-Phospho-D-glycerate <=> Phosphoenolpyruvate + H2O (R00658, EC 4.2.1.11). Catalysed by enolase 1/2/3: eno (Strain318_001099).
  Phenylacetyl-CoA <=> 2-(1,2-Epoxy-1,2-dihydrophenyl)acetyl-CoA. Phenylacetyl-CoA + Oxygen + NADPH + H+ <=> 2-(1,2-Epoxy-1,2-dihydrophenyl)acetyl-CoA + H2O + NADP+ (R09838, EC 1.14.13.149). Catalysed by ring-1,2-phenylacetyl-CoA epoxidase subunit PaaA: paaA (Strain318_000823); ring-1,2-phenylacetyl-CoA epoxidase subunit PaaB: paaB (Strain318_000824); ring-1,2-phenylacetyl-CoA epoxidase subunit PaaC: paaC (Strain318_000825); ring-1,2-phenylacetyl-CoA epoxidase subunit PaaD: paaJ (Strain318_000826).
  2-(1,2-Epoxy-1,2-dihydrophenyl)acetyl-CoA <=> 2-Oxepin-2(3H)-ylideneacetyl-CoA (R09837, EC 5.3.3.18). Catalysed by 2-(1,2-epoxy-1,2-dihydrophenyl)acetyl-CoA isomerase: paaG (Strain318_000829).
  2-Oxepin-2(3H)-ylideneacetyl-CoA <=> 3-Oxo-5,6-dehydrosuberyl-CoA semialdehyde. 2-Oxepin-2(3H)-ylideneacetyl-CoA + H2O <=> 3-Oxo-5,6-dehydrosuberyl-CoA semialdehyde (R09836, EC 3.3.2.12). Catalysed by oxepin-CoA hydrolase / 3-oxo-5,6-dehydrosuberyl-CoA semialdehyde dehydrogenase: paaZ (Strain318_000834).
  3-Oxo-5,6-dehydrosuberyl-CoA semialdehyde <=> 3-Oxo-5,6-dehydrosuberyl-CoA. 3-Oxo-5,6-dehydrosuberyl-CoA semialdehyde + NADP+ + H2O <=> 3-Oxo-5,6-dehydrosuberyl-CoA + NADPH + H+ (R09820, EC 1.2.1.91). Catalysed by oxepin-CoA hydrolase / 3-oxo-5,6-dehydrosuberyl-CoA semialdehyde dehydrogenase: paaZ.
  3-Oxo-5,6-dehydrosuberyl-CoA <=> 5-Carboxy-2-pentenoyl-CoA. 3-Oxo-5,6-dehydrosuberyl-CoA + CoA <=> 5-Carboxy-2-pentenoyl-CoA + Acetyl-CoA (R09839, EC 2.3.1.223). Catalysed by 2-(1,2-epoxy-1,2-dihydrophenyl)acetyl-CoA isomerase: paaG.
  5-Carboxy-2-pentenoyl-CoA <=> (3S)-3-Hydroxyadipyl-CoA. 5-Carboxy-2-pentenoyl-CoA + H2O <=> (3S)-3-Hydroxyadipyl-CoA (R06942, EC 4.2.1.17). Catalysed by 3-hydroxyacyl-CoA dehydrogenase / enoyl-CoA hydratase / 3-hydroxybutyryl-CoA epimerase: fadJ.
  (3S)-3-Hydroxyadipyl-CoA <=> 3-Oxoadipyl-CoA. (3S)-3-Hydroxyadipyl-CoA + NAD+ <=> 3-Oxoadipyl-CoA + NADH + H+ (R06941, EC 1.1.1.35). Catalysed by 3-hydroxyacyl-CoA dehydrogenase / enoyl-CoA hydratase / 3-hydroxybutyryl-CoA epimerase: fadJ.
  3-Oxoadipyl-CoA <=> Succinyl-CoA. Succinyl-CoA + Acetyl-CoA <=> CoA + 3-Oxoadipyl-CoA (R00829, EC 2.3.1.174). Catalysed by 3-oxoadipyl-CoA thiolase: pcaF (Strain318_000832).
  Acetate <=> Acetyl-CoA. ATP + Acetate + CoA <=> AMP + Diphosphate + Acetyl-CoA (R00235, EC 6.2.1.1). Catalysed by acetyl-CoA synthetase: acs (Strain318_002405).
  Formate + Tetrahydrofolate <=> 10-Formyltetrahydrofolate. Tetrahydrofolate + Formate + ATP <=> ADP + Orthophosphate + 10-Formyltetrahydrofolate (R00943, EC 6.3.4.3). Catalysed by formate--tetrahydrofolate ligase: Strain318_001392.
  5,10-Methylenetetrahydrofolate <=> 5-Methyltetrahydrofolate. 5-Methyltetrahydrofolate + NAD+ <=> 5,10-Methylenetetrahydrofolate + NADH + H+ (R07168, EC 1.5.1.54). Catalysed by methylenetetrahydrofolate reductase (NADH): metF (Strain318_000362).
  (2R)-3-Sulfolactate <=> 3-Sulfopyruvate. (2R)-3-Sulfolactate + NAD+ <=> 3-Sulfopyruvate + NADH + H+ (R07136, EC 1.1.1.37). Catalysed by malate dehydrogenase: mdh.
  L-Aspartate <=> 4-Phospho-L-aspartate. ATP + L-Aspartate <=> ADP + 4-Phospho-L-aspartate (R00480, EC 2.7.2.4). Catalysed by aspartate kinase: lysC (Strain318_001675).
  4-Phospho-L-aspartate <=> L-Aspartate 4-semialdehyde. L-Aspartate 4-semialdehyde + Orthophosphate + NADP+ <=> 4-Phospho-L-aspartate + NADPH + H+ (R02291, EC 1.2.1.11). Catalysed by aspartate-semialdehyde dehydrogenase: asd (Strain318_001676).
  D-Fructose 6-phosphate <=> D-Fructose 1,6-bisphosphate. ATP + D-Fructose 6-phosphate <=> ADP + D-Fructose 1,6-bisphosphate (R00756, EC 2.7.1.11). Catalysed by ATP-dependent phosphofructokinase / diphosphate-dependent phosphofructokinase: Strain318_002636.
  Oxaloacetate <=> Phosphoenolpyruvate. ATP + Oxaloacetate <=> ADP + Phosphoenolpyruvate + CO2 (R00341, EC 4.1.1.49). Catalysed by phosphoenolpyruvate carboxykinase (ATP): pckA (Strain318_002018).
  Thiosulfate <=> Sulfate. Thiosulfate + 5 H2O + 8 Ferricytochrome c <=> 2 Sulfate + 8 Ferrocytochrome c + 10 H+ (R10151). Catalysed by sulfane dehydrogenase subunit SoxC: soxC (Strain318_001115).
  (Z)-But-2-ene-1,2,3-tricarboxylate <=> (2S,3R)-3-Hydroxybutane-1,2,3-tricarboxylate. (2S,3R)-3-Hydroxybutane-1,2,3-tricarboxylate <=> (Z)-But-2-ene-1,2,3-tricarboxylate + H2O (R04425, EC 4.2.1.99). Catalysed by aconitate hydratase A / 2-methylisocitrate dehydratase: acnA.
  Nitrous oxide <=> Nitrogen. Nitrogen + 2 Ferricytochrome c + H2O <=> Nitrous oxide + 2 Ferrocytochrome c + 2 H+ (R02804, EC 1.7.2.4). Catalysed by nitrous-oxide reductase: nosZ (Strain318_002108).
  Acetaldehyde <=> Acetate. Acetaldehyde + NAD+ + H2O <=> Acetate + NADH + H+ (R00710, EC 1.2.1.3). Catalysed by aldehyde dehydrogenase (NAD+): Strain318_001290.
  Fumarate + Acetoacetate <=> 4-Fumarylacetoacetate. Acetoacetate + Fumarate <=> 4-Fumarylacetoacetate + H2O (R01364, EC 3.7.1.2). Catalysed by fumarylacetoacetase: fahA (Strain318_002622).
  Pyruvate <=> Phosphoenolpyruvate. ATP + Pyruvate <=> ADP + Phosphoenolpyruvate (R00200, EC 2.7.1.40). Catalysed by pyruvate kinase: pyk (Strain318_000877).
  Pyruvate <=> Acetyl-CoA. Pyruvate + CoA + NAD+ <=> Acetyl-CoA + CO2 + NADH + H+ (R00209, EC 1.2.1.104). Catalysed by pyruvate dehydrogenase E1 component subunit alpha: pdhA (Strain318_000531); pyruvate dehydrogenase E1 component subunit beta: Strain318_000530; dihydrolipoyl dehydrogenase: lpdA (Strain318_000252), lpdA (Strain318_000528).
  L-Glutamate <=> 2-Oxoglutarate. L-Glutamate + NAD+ + H2O <=> 2-Oxoglutarate + Ammonia + NADH + H+ (R00243, EC 1.4.1.3). Catalysed by glutamate dehydrogenase (NAD(P)+): Strain318_001429.
  2-Oxoglutarate <=> Succinyl-CoA. 2-Oxoglutarate + CoA + NAD+ <=> Succinyl-CoA + CO2 + NADH + H+ (R08549, EC 1.2.1.105). Catalysed by dihydrolipoyl dehydrogenase: lpdA.
  L-Glutamate <=> L-Glutamyl-tRNA(Glu). tRNA(Glu) + L-Glutamate + ATP <=> L-Glutamyl-tRNA(Glu) + Diphosphate + AMP (R05578, EC 6.1.1.17). Catalysed by glutamyl-tRNA synthetase: gltX (Strain318_001058).
  (S)-4-Amino-5-oxopentanoate <=> 5-Aminolevulinate. 5-Aminolevulinate <=> (S)-4-Amino-5-oxopentanoate (R02272, EC 5.4.3.8). Catalysed by glutamate-1-semialdehyde 2,1-aminomutase: hemL (Strain318_000107).
  5-Aminolevulinate <=> Porphobilinogen. 2 5-Aminolevulinate <=> Porphobilinogen + 2 H2O (R00036, EC 4.2.1.24). Catalysed by porphobilinogen synthase: hemB (Strain318_000108).
  Porphobilinogen <=> Hydroxymethylbilane. 4 Porphobilinogen + H2O <=> Hydroxymethylbilane + 4 Ammonia (R00084, EC 2.5.1.61). Catalysed by hydroxymethylbilane synthase: hemC (Strain318_000110).
  D-Fructose 6-phosphate <=> D-Fructose 1,6-bisphosphate. Diphosphate + D-Fructose 6-phosphate <=> Orthophosphate + D-Fructose 1,6-bisphosphate (R00764, EC 2.7.1.90). Catalysed by ATP-dependent phosphofructokinase / diphosphate-dependent phosphofructokinase: Strain318_002636.
  2-Phospho-D-glycerate <=> 3-Phospho-D-glycerate (R01518, EC 5.4.2.12). Catalysed by 2,3-bisphosphoglycerate-independent phosphoglycerate mutase: gpmI (Strain318_002273).
  alpha-D-Glucose 6-phosphate <=> beta-D-Fructose 6-phosphate (R02740, EC 5.3.1.9). Catalysed by glucose-6-phosphate isomerase: Strain318_000879.
  Homogentisate <=> 4-Maleylacetoacetate. Homogentisate + Oxygen <=> 4-Maleylacetoacetate (R02519, EC 1.13.11.5). Catalysed by homogentisate 1,2-dioxygenase: Strain318_001917.
  Formate <=> CO2. Formate + NAD+ <=> H+ + CO2 + NADH (R00519, EC 1.17.1.9). Catalysed by formate dehydrogenase major subunit: fdhF (Strain318_000457).
  3-Hydroxypimeloyl-CoA <=> 3-Oxopimeloyl-CoA. 3-Hydroxypimeloyl-CoA + NAD+ <=> 3-Oxopimeloyl-CoA + NADH + H+ (R05305, EC 1.1.1.35). Catalysed by 3-hydroxyacyl-CoA dehydrogenase / enoyl-CoA hydratase / 3-hydroxybutyryl-CoA epimerase: fadJ; 3-hydroxyacyl-CoA dehydrogenase: Strain318_000192.
  Xanthine <=> Urate. Xanthine + NAD+ + H2O <=> Urate + NADH + H+ (R02103, EC 1.17.1.4). Catalysed by xanthine dehydrogenase YagR molybdenum-binding subunit: Strain318_002753; xanthine dehydrogenase YagS FAD-binding subunit: Strain318_002758.
  Ammonia <=> L-Glutamine. ATP + L-Glutamate + Ammonia <=> ADP + Orthophosphate + L-Glutamine (R00253, EC 6.3.1.2). Catalysed by glutamine synthetase: glnA (Strain318_000091), Strain318_000100.
  O-Succinyl-L-homoserine + Hydrogen sulfide <=> L-Homocysteine + Succinate (R01288, EC 2.5.1.-). Catalysed by O-succinylhomoserine sulfhydrylase: Strain318_000820.
  Thiosulfate <=> Sulfite. Thiosulfate + Cyanide ion <=> Sulfite + Thiocyanate (R01931, EC 2.8.1.1). Catalysed by thiosulfate/3-mercaptopyruvate sulfurtransferase: Strain318_000453.
  beta-D-Glucose <=> beta-D-Glucose 6-phosphate. ATP + beta-D-Glucose <=> ADP + beta-D-Glucose 6-phosphate (R01600, EC 2.7.1.2). Catalysed by glucokinase: Strain318_002005.
  alpha-D-Glucose <=> alpha-D-Glucose 6-phosphate. ATP + alpha-D-Glucose <=> ADP + alpha-D-Glucose 6-phosphate (R01786, EC 2.7.1.2). Catalysed by glucokinase: Strain318_002005.
  D-Glucose 1-phosphate <=> alpha-D-Glucose 6-phosphate (R00959, EC 5.4.2.2). Catalysed by phosphomannomutase / phosphoglucomutase: Strain318_001493.
  Pyridoxamine <=> Pyridoxal. Pyridoxamine + H2O + Oxygen <=> Pyridoxal + Ammonia + Hydrogen peroxide (R01710, EC 1.4.3.5). Catalysed by pyridoxamine 5'-phosphate oxidase: pdxH (Strain318_002671).
  Pyridoxine <=> Pyridoxal. Pyridoxine + Oxygen <=> Pyridoxal + Hydrogen peroxide (R01711, EC 1.4.3.5). Catalysed by pyridoxamine 5'-phosphate oxidase: pdxH.
  LL-2,6-Diaminoheptanedioate <=> meso-2,6-Diaminoheptanedioate (R02735, EC 5.1.1.7). Catalysed by diaminopimelate epimerase: dapF (Strain318_001454).
  meso-2,6-Diaminoheptanedioate <=> L-Lysine. meso-2,6-Diaminoheptanedioate <=> L-Lysine + CO2 (R00451, EC 4.1.1.20). Catalysed by diaminopimelate decarboxylase: lysA (Strain318_001631).
  D-Allose 6-phosphate <=> D-Allulose 6-phosphate (R09030, EC 5.3.1.6). Catalysed by ribose 5-phosphate isomerase B: rpiB.
  (2E)-5-Methylhexa-2,4-dienoyl-CoA <=> 3-Hydroxy-5-methylhex-4-enoyl-CoA. (2E)-5-Methylhexa-2,4-dienoyl-CoA + H2O <=> 3-Hydroxy-5-methylhex-4-enoyl-CoA (R08093, EC 4.2.1.17). Catalysed by 3-hydroxyacyl-CoA dehydrogenase / enoyl-CoA hydratase / 3-hydroxybutyryl-CoA epimerase: fadJ.
  3-Hydroxy-5-methylhex-4-enoyl-CoA <=> 5-Methyl-3-oxo-4-hexenoyl-CoA. 3-Hydroxy-5-methylhex-4-enoyl-CoA + NAD+ <=> 5-Methyl-3-oxo-4-hexenoyl-CoA + NADH + H+ (R08094, EC 1.1.1.35). Catalysed by 3-hydroxyacyl-CoA dehydrogenase / enoyl-CoA hydratase / 3-hydroxybutyryl-CoA epimerase: fadJ.
  Protoanemonin <=> cis-Acetylacrylate. Protoanemonin + H2O <=> cis-Acetylacrylate (R05510, EC 3.1.1.45). Catalysed by carboxymethylenebutenolidase: Strain318_000026.
  cis-4-Carboxymethylenebut-2-en-4-olide <=> 2-Maleylacetate. cis-4-Carboxymethylenebut-2-en-4-olide + H2O <=> 2-Maleylacetate (R03893, EC 3.1.1.45). Catalysed by carboxymethylenebutenolidase: Strain318_000026.
  Chloroacetaldehyde <=> Chloroacetic acid. Chloroacetaldehyde + NAD+ + H2O <=> Chloroacetic acid + NADH + H+ (R05286, EC 1.2.1.3). Catalysed by aldehyde dehydrogenase (NAD+): Strain318_001290.
  trans-3-Chloroallyl aldehyde <=> trans-3-Chloroacrylic acid. trans-3-Chloroallyl aldehyde + H2O <=> trans-3-Chloroacrylic acid + 2 H+ (R05237, EC 1.2.1.3). Catalysed by aldehyde dehydrogenase (NAD+): Strain318_001290.
  cis-3-Chloroallyl aldehyde <=> cis-3-Chloroacrylic acid. cis-3-Chloroallyl aldehyde + H2O <=> cis-3-Chloroacrylic acid + 2 H+ (R05238, EC 1.2.1.3). Catalysed by aldehyde dehydrogenase (NAD+): Strain318_001290.
  cis-2-Chloro-4-carboxymethylenebut-2-en-1,4-olide <=> 2-Chloromaleylacetate. cis-2-Chloro-4-carboxymethylenebut-2-en-1,4-olide + H2O <=> 2-Chloromaleylacetate (R05511, EC 3.1.1.45). Catalysed by carboxymethylenebutenolidase: Strain318_000026.
  trans-4-Carboxymethylenebut-2-en-4-olide <=> 2-Maleylacetate. trans-4-Carboxymethylenebut-2-en-4-olide + H2O <=> 2-Maleylacetate (R06838, EC 3.1.1.45). Catalysed by carboxymethylenebutenolidase: Strain318_000026.
  2,5-Dichloro-carboxymethylenebut-2-en-4-olide <=> 2,5-Dichloro-4-oxohex-2-enedioate. 2,5-Dichloro-carboxymethylenebut-2-en-4-olide + H2O <=> 2,5-Dichloro-4-oxohex-2-enedioate (R06835, EC 3.1.1.45). Catalysed by carboxymethylenebutenolidase: Strain318_000026.
  Thiobenzamide <=> Thiobenzamide S-oxide. Thiobenzamide + Oxygen + NADPH + H+ <=> Thiobenzamide S-oxide + NADP+ + H2O (R07836, EC 1.14.13.-). Catalysed by monooxygenase: Strain318_002729.
  Thiobenzamide S-oxide <=> Thiobenzamide S,S-dioxide. Thiobenzamide S-oxide + NADPH + H+ + Oxygen <=> Thiobenzamide S,S-dioxide + NADP+ + H2O (R07837, EC 1.14.13.-). Catalysed by monooxygenase: Strain318_002729.
  5-Fluoromuconolactone <=> 2-Maleylacetate. 5-Fluoromuconolactone + H2O <=> 2-Maleylacetate + Hydrofluoric acid (R08120, EC 3.1.1.45). Catalysed by carboxymethylenebutenolidase: Strain318_000026.
  4-Fluoromuconolactone <=> 2-Maleylacetate. 4-Fluoromuconolactone + H2O <=> 2-Maleylacetate + Hydrofluoric acid (R08121, EC 3.1.1.45). Catalysed by carboxymethylenebutenolidase: Strain318_000026.
  2,3,5-Trichlorodienelactone <=> 2,3,5-Trichloromaleylacetate. 2,3,5-Trichlorodienelactone + H2O <=> 2,3,5-Trichloromaleylacetate (R09136, EC 3.1.1.45). Catalysed by carboxymethylenebutenolidase: Strain318_000026.
  3-Chloro-2-methyldienelactone <=> 3-Chloro-2-methylmaleylacetate. 3-Chloro-2-methyldienelactone + H2O <=> 3-Chloro-2-methylmaleylacetate (R09220, EC 3.1.1.45). Catalysed by carboxymethylenebutenolidase: Strain318_000026.
  2-Chloro-5-methyl-cis-dienelactone <=> 2-Chloro-5-methylmaleylacetate. 2-Chloro-5-methyl-cis-dienelactone + H2O <=> 2-Chloro-5-methylmaleylacetate (R09222, EC 3.1.1.45). Catalysed by carboxymethylenebutenolidase: Strain318_000026.

The pathway described above: Microbial metabolism in diverse environments - Pseudogemmatithrix spongiicola
KEGG pathway pspc01120
Class: Pathway map

Modules complete in this genome:
  Pentose phosphate pathway, non-oxidative phase, fructose-6P => ribose-5P (M00007)
  CAM (Crassulacean acid metabolism), light (M00169)
